A KEGG organism pathway
Organism: Mycobacterium tuberculosis UT205 (Prokaryotes > Bacteria > Actinomycetota > Mycobacterium)
Genes are placed on KEGG's reference pathway by orthology. The organism may not use every step.

## Reaction sequence 1
(1) D-Glucose 1-phosphate => dTDP-glucose. dTTP + D-Glucose 1-phosphate <=> Diphosphate + dTDP-glucose (R02328, EC 2.7.7.24). Catalysed by glucose-1-phosphate thymidylyltransferase: rmlA (UDA_0334).
(2) dTDP-glucose => dTDP-4-oxo-6-deoxy-D-glucose. dTDP-glucose <=> dTDP-4-oxo-6-deoxy-D-glucose + H2O (R06513, EC 4.2.1.46). Catalysed by dTDP-glucose 4,6-dehydratase: rmlB (UDA_3464), UDA_3784.
(3) dTDP-4-oxo-6-deoxy-D-glucose <=> dTDP-4-dehydro-beta-L-rhamnose (R06514, EC 5.1.3.13). Catalysed by dTDP-4-dehydrorhamnose 3,5-epimerase: rmlC (UDA_3465).
(4) dTDP-4-dehydro-beta-L-rhamnose => dTDP-L-rhamnose. dTDP-L-rhamnose + NADP+ <=> dTDP-4-dehydro-beta-L-rhamnose + NADPH + H+ (R02777, EC 1.1.1.133). Catalysed by dTDP-4-dehydrorhamnose reductase: rmlD (UDA_3266c).

## Reaction sequence 2
(1) GDP-mannose => GDP-4-dehydro-6-deoxy-D-mannose. GDP-mannose <=> GDP-4-dehydro-6-deoxy-D-mannose + H2O (R00888, EC 4.2.1.47). Catalysed by GDPmannose 4,6-dehydratase: gmdA (UDA_1511).
(2) GDP-4-dehydro-6-deoxy-D-mannose => GDP-6-deoxy-D-mannose. GDP-6-deoxy-D-mannose + NAD+ <=> GDP-4-dehydro-6-deoxy-D-mannose + NADH + H+ (R03397, EC 1.1.1.281). Catalysed by GDP-4-dehydro-6-deoxy-D-mannose reductase: gca (UDA_0112). Alternatively: GDP-6-deoxy-D-mannose + NADP+ <=> GDP-4-dehydro-6-deoxy-D-mannose + NADPH + H+ (R03399, EC 1.1.1.281). Catalysed by GDP-4-dehydro-6-deoxy-D-mannose reductase: gca.

## Further reactions
- UDP-glucose => UDP-glucuronate. UDP-glucose + H2O + 2 NAD+ <=> UDP-glucuronate + 2 NADH + 2 H+ (R00286, EC 1.1.1.22). Catalysed by UDPglucose 6-dehydrogenase: udgA (UDA_0322).
- dTDP-4-oxo-6-deoxy-D-glucose => dTDP-4-amino-4,6-dideoxy-D-galactose. dTDP-4-amino-4,6-dideoxy-D-galactose + 2-Oxoglutarate <=> dTDP-4-oxo-6-deoxy-D-glucose + L-Glutamate (R04438, EC 2.6.1.59). Catalysed by dTDP-4-amino-4,6-dideoxygalactose transaminase: UDA_1504c.
- GDP-4-dehydro-6-deoxy-D-mannose => GDP-L-fucose. GDP-L-fucose + NADP+ <=> GDP-4-dehydro-6-deoxy-D-mannose + NADPH + H+ (R05692, EC 1.1.1.271). Catalysed by GDP-L-fucose synthase: epiA (UDA_1512).
- D-Glucose 1-phosphate <=> UDP-glucose. UTP + D-Glucose 1-phosphate <=> Diphosphate + UDP-glucose (R00289, EC 2.7.7.9). Catalysed by UTP--glucose-1-phosphate uridylyltransferase: galU (UDA_0993).
- N-Acetyl-alpha-D-glucosamine 1-phosphate => UDP-N-acetyl-alpha-D-glucosamine. UTP + N-Acetyl-alpha-D-glucosamine 1-phosphate <=> Diphosphate + UDP-N-acetyl-alpha-D-glucosamine (R00416, EC 2.7.7.23). Catalysed by bifunctional UDP-N-acetylglucosamine pyrophosphorylase / glucosamine-1-phosphate N-acetyltransferase: glmU (UDA_1018c).

## Other genes on the map
- galE2 (UDA_0501): galE2 [K01784; EC 5.1.3.2]
- galE1 (UDA_3634c): galE1 [K01784; EC 5.1.3.2]
- UDA_3468c: unnamed protein product [K01784; EC 5.1.3.2]
- glf (UDA_3809c): glf [K01854; EC 5.4.99.9]
- manA (UDA_3255c): manA [K01809; EC 5.3.1.8]
- pmmA (UDA_3257c): pmmA [K01840; EC 5.4.2.8]
- pmmB (UDA_3308): pmmB [K01840; EC 5.4.2.8]

## Compounds on the reference map, across all species
UDP-glucose; UDP-N-acetyl-alpha-D-glucosamine; GDP-mannose; D-Glucose 1-phosphate; CMP-N-acetylneuraminate; UDP-glucuronate; D-Ribulose 5-phosphate; UDP-N-acetyl-D-galactosamine; N-Acetylneuraminate; D-Mannose 6-phosphate; GDP-L-fucose; CDP-glucose; D-Mannose 1-phosphate; N-Acetyl-D-mannosamine; dTDP-4-dehydro-beta-L-rhamnose; dTDP-glucose; Ferricytochrome b5; Ferrocytochrome b5; D-Arabinose 5-phosphate; UDP-N-acetyl-D-mannosamine; 3-Deoxy-D-manno-octulosonate; CDP-4-dehydro-6-deoxy-D-glucose; GDP-4-dehydro-6-deoxy-D-mannose; CDP-abequose; UDP-L-rhamnose; UDP-L-iduronate; GDP-6-deoxy-D-talose; GDP-6-deoxy-D-mannose; dTDP-6-deoxy-beta-L-talose; dTDP-L-rhamnose; N-Glycoloyl-neuraminate; CDP-3,6-dideoxy-D-glucose; CDP-3,6-dideoxy-D-mannose; CMP-N-glycoloylneuraminate; UDP-4-dehydro-6-deoxy-D-glucose; CMP-3-deoxy-D-manno-octulosonate; N-Acetyl-D-mannosamine 6-phosphate; dTDP-4-amino-4,6-dideoxy-D-glucose; CDP-4-dehydro-3,6-dideoxy-D-glucose; dTDP-4-amino-4,6-dideoxy-D-galactose; 3-Deoxy-D-manno-octulosonate 8-phosphate; N-Acetyl-alpha-D-glucosamine 1-phosphate; UDP-N-acetyl-2-amino-2-deoxy-D-glucuronate; UDP-2-acetamido-4-dehydro-2,6-dideoxyglucose; UDP-2-acetamido-4-amino-2,4,6-trideoxy-alpha-D-glucose; Sedoheptulose 7-phosphate; dTDP-4-acetamido-4,6-dideoxy-D-glucose; UDP-N-acetyl-D-mannosaminouronate; N-Acetylneuraminate 9-phosphate; ADP-D-glycero-beta-D-manno-heptose; ADP-L-glycero-beta-D-manno-heptose; dTDP-D-fucose; D-glycero-beta-D-manno-Heptose 7-phosphate; D-glycero-beta-D-manno-Heptose 1-phosphate; D-glycero-beta-D-manno-Heptose 1,7-bisphosphate; dTDP-4-oxo-6-deoxy-D-glucose; dTDP-3-oxo-6-deoxy-D-glucose; dTDP-3-amino-3,6-dideoxy-D-glucose; UDP-N-acetyl-D-galactosaminuronic acid; UDP-L-Ara4N; UDP-L-Ara4FN; UDP-L-Ara4O; Undecaprenyl phosphate alpha-L-Ara4FN; Undecaprenyl phosphate alpha-L-Ara4N; CDP-4-dehydro-3,6-dideoxy-D-glucose epimer; CDP-ascarylose; UDP-4-keto-rhamnose; UDP-2,3-diacetamido-2,3-dideoxy-alpha-D-glucuronate; UDP-2,3-diacetamido-2,3-dideoxy-alpha-D-mannuronate; UDP-2-acetamido-2,6-dideoxy-beta-L-arabino-hexos-4-ulose; D-glycero-alpha-D-manno-Heptose 7-phosphate; D-glycero-alpha-D-manno-Heptose 1,7-bisphosphate; D-glycero-alpha-D-manno-Heptose 1-phosphate; GDP-D-glycero-alpha-D-manno-heptose; dTDP-3-amino-3,6-dideoxy-alpha-D-galactopyranose; dTDP-3-dehydro-6-deoxy-alpha-D-galactopyranose; UDP-4-amino-4,6-dideoxy-N-acetyl-beta-L-altrosamine; UDP-2,4-bis(acetamido)-2,4,6-trideoxy-beta-L-altropyranose; 2,4-Bis(acetamido)-2,4,6-trideoxy-beta-L-altropyranose; Pseudaminic acid; CMP-pseudaminic acid; dTDP-3-acetamido-3,6-dideoxy-alpha-D-galactopyranose; UDP-N,N'-diacetylbacillosamine; UDP-2-acetamido-3-amino-2,3-dideoxy-alpha-D-glucuronate; UDP-2-acetamido-2-deoxy-alpha-D-ribo-hex-3-uluronate; dTDP-4-acetamido-4,6-dideoxy-alpha-D-galactose; N,N'-Diacetyllegionaminate; CMP-N,N'-diacetyllegionaminate; 2,4-Diacetamido-2,4,6-trideoxy-D-mannopyranose; GDP-4-dehydro-3,6-dideoxy-alpha-D-mannose; GDP-beta-L-colitose; GDP-4-amino-4,6-dideoxy-alpha-D-mannose; GDP-4-acetamido-4,6-dideoxy-alpha-D-mannose; dTDP-alpha-D-fucofuranose; UDP-2-acetamido-2,6-dideoxy-beta-L-talose; UDP-2-acetamido-2,6-dideoxy-beta-L-lyxo-4-hexulose; UDP-N-acetyl-beta-L-fucosamine; 3-Deoxy-D-glycero-D-galacto-non-2-ulopyranosonate; 3-Deoxy-D-glycero-D-galacto-non-2-ulopyranosonate 9-phosphate; CMP-3-deoxy-D-glycero-D-galacto-non-2-ulopyranosonate; UDP-2-acetamido-2-deoxy-alpha-D-galacturonamide; UDP-2,3-dideoxy-2-acetamido-3-acetamidino-alpha-D-mannuronic acid; UDP-2-acetamido-4-(D-alanylamino)-2,4,6-trideoxy-alpha-D-glucopyranose; UDP-2-acetamido-4-(D-alanylamino)-2,4,6-trideoxy-alpha-D-mannopyranose; 2-Acetamido-4-(D-alanylamino)-2,4,6-trideoxy-D-mannopyranose; 5-N-Acetyl-7-N-(D-alanyl)-legionaminic acid; CMP-5-N-acetyl-7-N-(D-alanyl)-legionaminic acid; UDP-2,4-diacetamido-2,4,6-trideoxy-beta-L-idose; UDP-2,4-diacetamido-2,4,6-trideoxy-beta-L-gulose; 2,4-Diacetamido-2,4,6-trideoxy-beta-L-gulose; 5,7-Diacetamido-3,5,7,9-tetradeoxy-L-glycero-D-galacto-non-2-ulosonic acid; CMP-5,7-diacetamido-3,5,7,9-tetradeoxy-L-glycero-D-galacto-non-2-ulosonic acid; dTDP-3-acetamido-3,6-dideoxy-alpha-D-glucose; UDP-2-acetamido-2,6-dideoxy-beta-L-mannose; UDP-2-acetamido-2,6-dideoxy-beta-L-glucose; UDP-2-acetamido-2,6-dideoxy-alpha-D-galactose; UDP-2-acetamido-2,6-dideoxy-alpha-D-glucose; UDP-2,6-dideoxy-2-acetamidino-beta-L-galactose; UDP-4-amino-4,6-dideoxy-N-acetyl-beta-L-idosamine; GDP-N-formyl-alpha-D-perosamine; UDP-2-acetamido-4-amino-2,4,6-trideoxy-D-galactose; UDP-2-acetamido-2-deoxy-L-altruronic acid; UDP-N-acetyl-alpha-D-xylosamine; UDP-yelosamine

This pathway is O-Antigen nucleotide sugar biosynthesis - Mycobacterium tuberculosis UT205.
KEGG pathway mtd00541
Class: Metabolism > Glycan biosynthesis and metabolism

## Modules complete in this genome
- dTDP-L-Rha biosynthesis, Glc-1P => dTDP-L-Rha (M00793)
- GDP-L-Fuc biosynthesis, GDP-Man => GDP-L-Fuc (M01016)
- GDP-D-Rha biosynthesis, GDP-Man => GDP-D-Rha (M01018)

## Related pathways
- Pentose phosphate pathway; Fructose and mannose metabolism; Amino sugar and nucleotide sugar metabolism
